A KEGG organism pathway
Organism: Halomonas sp. NyZ770 (Prokaryotes > Bacteria > other Gammaproteobacteria > Halomonas)
The steps and any description are KEGG's general ones. This genome's genes are matched to them by orthology.
Only part of this genome's gene assignments is listed here.

Reactions
* Propenoyl-CoA <=> 3-Hydroxypropionyl-CoA. 3-Hydroxypropionyl-CoA <=> Propenoyl-CoA + H2O (R03045, EC 4.2.1.17). Catalysed by 3-hydroxyacyl-CoA dehydrogenase / enoyl-CoA hydratase / 3-hydroxybutyryl-CoA epimerase / enoyl-CoA isomerase: fadB (LG409_11015).
* beta-Alanine <=> 3-Oxopropanoate. beta-Alanine + 2-Oxoglutarate <=> 3-Oxopropanoate + L-Glutamate (R00908, EC 2.6.1.19). Catalysed by 4-aminobutyrate aminotransferase / (S)-3-amino-2-methylpropionate transaminase / 5-aminovalerate transaminase: gabT (LG409_14605), gabT (LG409_16485).
* beta-Alanine => Pantothenate. ATP + (R)-Pantoate + beta-Alanine <=> AMP + Diphosphate + Pantothenate (R02473, EC 6.3.2.1). Catalysed by pantoate--beta-alanine ligase: panC (LG409_01810).
* Malonyl-CoA => Acetyl-CoA. Malonyl-CoA <=> Acetyl-CoA + CO2 (R00233, EC 4.1.1.9). Catalysed by malonyl-CoA decarboxylase: LG409_16580.
* 5,6-Dihydrouracil <=> Uracil. 5,6-Dihydrouracil + NAD+ <=> Uracil + NADH + H+ (R00977, EC 1.3.1.1). Catalysed by dihydropyrimidine dehydrogenase (NAD+) subunit PreA: preA (LG409_16170).
* 5,6-Dihydrouracil <=> 3-Ureidopropionate. 5,6-Dihydrouracil + H2O <=> 3-Ureidopropionate (R02269, EC 3.5.2.2). Catalysed by dihydropyrimidinase: hydA (LG409_16160).

Name of this pathway: beta-Alanine metabolism - Halomonas sp. NyZ770
KEGG pathway hany00410
Class: Metabolism > Metabolism of other amino acids

Modules complete in this genome
* Pyrimidine degradation, uracil => beta-alanine, thymine => 3-aminoisobutanoate (M00046)
